Path2Models BMID000000141563: Primary bile acid biosynthesis
Organism: Rhodospirillum centenum (strain ATCC 51521 / SW)
2 reactions and 1 gene.
The model assigns no subsystems; reactions are grouped by the KEGG pathway of their KEGG reaction, so a group may be only a fragment of its pathway. Arrows are two-way because the pipeline did not curate directions.

1. 3alpha,7alpha-dihydroxy-5beta-cholestanoyl-CoA 25-epimerase, EC 5.1.99.4
   (25R)-3alpha,7alpha-dihydroxy-5beta-cholestan-26-oyl-CoA(4-) <=> (25S)-3α,7α-dihydroxy-5β-cholestanoyl-CoA  (intracellular)
   Genes: MetaCyc_GHCM_3233_MONOMER

2. 3alpha,7alpha,12alpha-trihydroxy-5beta-cholestan-26-oyl-CoA 25-epimerase, EC 5.1.99.4
   (25R)-3alpha,7alpha,12alpha-trihydroxy-5beta-cholestan-26-oyl-CoA(4-) <=> (25S)-3α,7α,12α-trihydroxy-5β-cholestanoyl-CoA  (intracellular)
   Genes: MetaCyc_GHCM_3233_MONOMER